One subsystem of Path2Models BMID000000140288, a genome-scale metabolic model of Mesorhizobium sp. (strain BNC1): 5 reactions and 16 genes.
The model assigns no subsystems; reactions are grouped by the KEGG pathway of their KEGG reaction, so a group may be only a fragment of its pathway. Arrows are two-way because the pipeline did not curate directions.

1. 3-Methylcatechol:oxygen 2,3-oxidoreductase(decyclizing), EC 1.13.11.-, 1.13.11.2
   H(+) + 2-Hydroxy-6-keto-2,4-heptadienoate ⇌ 3-methylcatechol + dioxygen  (intracellular)
   Genes: Meso_2506

2. 4-Methylcatechol:oxygen 2,3-oxidoreductase(decyclizing), EC 1.13.11.2
   H(+) + 2-Hydroxy-5-methyl-cis,cis-muconic semialdehyde ⇌ dioxygen + 4-methylcatechol  (intracellular)
   Genes: Meso_2506

3. R05297, EC 4.2.1.132, 4.2.1.80
   2-Hydroxy-cis-hex-2,4-dienoate + H2O ⇌ 4-hydroxy-2-oxohexanoate  (intracellular)
   Genes: MetaCyc_GI09_2542_MONOMER

4. R05298, EC 4.1.3.-, 4.1.3.39
   pyruvate + propanal ⇌ 4-hydroxy-2-oxohexanoate  (intracellular)

5. acetaldehyde:NAD+ oxidoreductase (CoA-acetylating), EC 1.2.1.10
   H(+) + NADH(2-) + acetyl-CoA(4-) ⇌ CoA + acetaldehyde + NAD(+)  (intracellular)
   Genes: MetaCyc_GI09_318_MONOMER or MetaCyc_GI09_812_MONOMER or MetaCyc_GI09_833_MONOMER or MetaCyc_GI09_852_MONOMER or MetaCyc_GI09_1900_MONOMER or MetaCyc_GI09_1992_MONOMER or MetaCyc_GI09_2532_MONOMER or MetaCyc_GI09_2697_MONOMER or MetaCyc_GI09_2973_MONOMER or MetaCyc_GI09_3364_MONOMER or MetaCyc_GI09_3651_MONOMER or MetaCyc_GI09_3690_MONOMER or MetaCyc_GI09_3829_MONOMER or MetaCyc_GI09_4040_MONOMER

Subsystem: Xylene degradation